Beta oxidation of branched-chain fatty acids (mitochondrial) in Homo sapiens
Subsystem of ecModel (SysBioChalmers/EnzymeConstrained_humanModels), a genome-scale metabolic model of Homo sapiens. It holds 13 reactions and 9 genes.

1. (No1) (HMR_3522No1)
   4(R),8-dimethyl-nonanoyl-CoA [mitochondria] + FAD [mitochondria] + 1.4468e-05 prot_P11310 [extracellular] → 4(R),8-dimethyl-trans-2-nonenoyl-CoA [mitochondria] + FADH2 [mitochondria]
   Genes: ACADM

2. (No1) (HMR_3523No1)
   4(R),8-dimethyl-trans-2-nonenoyl-CoA [mitochondria] + H2O [mitochondria] + 4.9017e-08 prot_P30084 [extracellular] + 4.9017e-08 prot_P40939 [extracellular] + 4.9017e-08 prot_Q08426 [extracellular] → 3(S)-hydroxy-4(R),8-dimethyl-nonanoyl-CoA [mitochondria]
   Genes: HADHA and EHHADH and ECHS1

3. (No1) (HMR_3524No1)
   3(S)-hydroxy-4(R),8-dimethyl-nonanoyl-CoA [mitochondria] + NAD+ [mitochondria] + 1.5288e-07 prot_P40939 [extracellular] + 1.5288e-07 prot_Q16836 [extracellular] + 1.5288e-07 prot_Q99714 [extracellular] → 3-oxo-4(R),8-dimethyl-nonanoyl-CoA [mitochondria] + H+ [mitochondria] + NADH [mitochondria]
   Genes: HSD17B10 and HADHA and HADH

4. (No1) (HMR_3525No1)
   3-oxo-4(R),8-dimethyl-nonanoyl-CoA [mitochondria] + CoA [mitochondria] + 1.8769e-05 prot_P40939 [extracellular] + 1.8769e-05 prot_P42765 [extracellular] + 1.8769e-05 prot_P55084 [extracellular] → 2(R),6-dimethyl-heptanoyl-CoA [mitochondria] + acetyl-CoA [mitochondria]
   Genes: HADHA and HADHB and ACAA2

5. (No1) (HMR_3526No1)
   2(R),6-dimethyl-heptanoyl-CoA [mitochondria] + 4.5612e-06 prot_Q9UHK6 [extracellular] → 2(S),6-dimethyl-heptanoyl-CoA [mitochondria]
   Genes: AMACR

6. (No1) (HMR_3527No1)
   2(S),6-dimethyl-heptanoyl-CoA [mitochondria] + FAD [mitochondria] + 1.4468e-05 prot_P11310 [extracellular] → 2,6-dimethyl-trans-2-heptenoyl-CoA [mitochondria] + FADH2 [mitochondria]
   Genes: ACADM

7. (No1) (HMR_3528No1)
   2,6-dimethyl-trans-2-heptenoyl-CoA [mitochondria] + H2O [mitochondria] + 4.9017e-08 prot_P30084 [extracellular] + 4.9017e-08 prot_P40939 [extracellular] + 4.9017e-08 prot_Q08426 [extracellular] → 3(S)-hydroxy-2(S),6-dimethyl-heptanoyl-CoA [mitochondria]
   Genes: HADHA and EHHADH and ECHS1

8. (No1) (HMR_3529No1)
   3(S)-hydroxy-2(S),6-dimethyl-heptanoyl-CoA [mitochondria] + NAD+ [mitochondria] + 1.5288e-07 prot_P40939 [extracellular] + 1.5288e-07 prot_Q16836 [extracellular] + 1.5288e-07 prot_Q99714 [extracellular] → 3-oxo-(2S)-methylisocapryloyl-CoA [mitochondria] + H+ [mitochondria] + NADH [mitochondria]
   Genes: HSD17B10 and HADHA and HADH

9. (No1) (HMR_3530No1)
   3-oxo-(2S)-methylisocapryloyl-CoA [mitochondria] + CoA [mitochondria] + 1.8769e-05 prot_P40939 [extracellular] + 1.8769e-05 prot_P42765 [extracellular] + 1.8769e-05 prot_P55084 [extracellular] → 4-methyl-pentanoyl-CoA [mitochondria] + propanoyl-CoA [mitochondria]
   Genes: HADHA and HADHB and ACAA2

10. (No1) (HMR_3531No1)
   4-methyl-pentanoyl-CoA [mitochondria] + FAD [mitochondria] + 1.4468e-05 prot_P11310 [extracellular] → 4-methyl-trans-2-pentenoyl-CoA [mitochondria] + FADH2 [mitochondria]
   Genes: ACADM

11. (No1) (HMR_3532No1)
   4-methyl-trans-2-pentenoyl-CoA [mitochondria] + H2O [mitochondria] + 4.9017e-08 prot_P30084 [extracellular] + 4.9017e-08 prot_P40939 [extracellular] + 4.9017e-08 prot_Q08426 [extracellular] → 3(S)-hydroxy-4-methyl-pentanoyl-CoA [mitochondria]
   Genes: HADHA and EHHADH and ECHS1

12. (No1) (HMR_3533No1)
   3(S)-hydroxy-4-methyl-pentanoyl-CoA [mitochondria] + NAD+ [mitochondria] + 1.5288e-07 prot_P40939 [extracellular] + 1.5288e-07 prot_Q16836 [extracellular] + 1.5288e-07 prot_Q99714 [extracellular] → 3-oxo-4-methyl-pentanoyl-CoA [mitochondria] + H+ [mitochondria] + NADH [mitochondria]
   Genes: HSD17B10 and HADHA and HADH

13. (No1) (HMR_3534No1)
   3-oxo-4-methyl-pentanoyl-CoA [mitochondria] + CoA [mitochondria] + 1.8769e-05 prot_P40939 [extracellular] + 1.8769e-05 prot_P42765 [extracellular] + 1.8769e-05 prot_P55084 [extracellular] → acetyl-CoA [mitochondria] + isobutyryl-CoA [mitochondria]
   Genes: HADHA and HADHB and ACAA2